Gut microbiome atlas model msp_0225: Phenylalanine metabolism
Organism: Alistipes obesi (metagenomic species pangenome msp_0225)
4 reactions.
The model file names no subsystems; reactions are grouped by the subsystem or pathway that their identifiers have in BiGG, VMH, KEGG or MetaCyc, so a group may be only a fragment of its pathway.

1. L-Phenylalanine:2-oxoglutarate aminotransferase, EC 2.6.1.1, 2.6.1.1, 2.6.1.9, 2.6.1.5, 2.6.1.57, 2.6.1.58, 2.6.1.9
   2-Oxoglutarate + L-Phenylalanine <=> L-Glutamate + Phenylpyruvate  (cytosol)

2. N-Benzoylglycine amidohydrolase, EC 3.5.1.32
   H2O + Hippurate <=> Glycine + Benzoate  (cytosol)

3. S-Adenosyl-L-methionine:caffeoyl-CoA 3-O-methyltransferase, EC 2.1.1.104
   S-Adenosyl-L-methionine + Caffeoyl-CoA => S-Adenosyl-homocysteine + H+ + Feruloyl-CoA  (cytosol)

4. Phenylpropanoate:NAD+ delta2-oxidoreductase, EC 1.3.1.31
   NADH + H+ + (E)-Cinnamate => NAD + Phenylpropanoate  (cytosol)